Path2Models BMID000000141576: Biosynthesis of vancomycin group antibiotics
Organism: Listeria monocytogenes serovar 1/2a (strain ATCC BAA-679 / EGD-e)
1 reaction and 2 genes.
The model assigns no subsystems; reactions are grouped by the KEGG pathway of their KEGG reaction, so a group may be only a fragment of its pathway. Arrows are two-way because the pipeline did not curate directions.

1. dTDPglucose 4,6-hydro-lyase (MNXR5009_i), EC 4.2.1.46
   H2O + dTDP-4-dehydro-6-deoxy-alpha-D-glucose <-> dTDP-alpha-D-glucose  (intracellular)
   Genes: lmo1083 or MetaCyc_LMO1083_MONOMER
   KEGG R06513

Genes: lmo1083, MetaCyc_LMO1083_MONOMER